De Novo Triacylglycerol Biosynthesis TG(20:1(11Z)/22:5(4Z,7Z,10Z,13Z,16Z)/20:1(11Z)) (PW173475)

Organism: Rattus norvegicus
Category: Metabolic
Propagated by homology from PW023757

Description:
A triglyceride (TG, triacylglycerol, TAG, or triacylglyceride) is an ester derived from glycerol and three fatty acids. Triglycerides are the main constituents of body fat in humans and other animals, as well as vegetable fat. They are also present in the blood to enable the bidirectional transference of adipose fat and blood glucose from the liver, and are a major component of human skin oils. (Wikipedia) De novo biosynthesis of triglycerides is also known as the phosphatidic acid pathway, and it is mainly associated with the liver and adipose tissue. All membrane-localized enzymes are coloured dark green in the image. First, dihydroxyacetone phosphate (or glycerone phosphate) from glycolysis is used by the cytosolic enzyme glycerol-3-phosphate dehydrogenase [NAD(+)] to synthesize sn-glycerol 3-phosphate. Second, the mitochondrial outer membrane enzyme glycerol-3-phosphate acyltransferase esterifies an acyl-group to the sn-1 position of sn-glycerol 3-phosphate to form 1-acyl-sn-glycerol 3-phosphate (lysophosphatidic acid or LPA). The next three steps are localized to the endoplasmic reticulum membrane. The enzyme 1-acyl-sn-glycerol-3-phosphate acyltransferase converts LPA into phosphatidic acid (1,2-diacyl-sn-glycerol 3-phosphate) by esterifying an acyl-group to the sn-2 position of the glycerol backbone. Next, magnesium-dependent phosphatidate phosphatase catalyzes the conversion of phosphatidic acid into diacylglycerol. Last, the enzyme diacylglycerol O-acyltransferase synthesizes triacylglycerol from diacylglycerol and a fatty acyl-CoA.

Reactions among these elements:
1. Dihydroxyacetone phosphate + NADH => Glycerol 3-phosphate + NAD; enzyme: Glycerol-3-phosphate dehydrogenase [NAD(+)], cytoplasmic
2. Gondoyl-CoA + Glycerol 3-phosphate => Coenzyme A + LysoPA(20:1(11Z)/0:0); enzyme: Glycerol-3-phosphate acyltransferase (Gpat2)
3. LysoPA(20:1(11Z)/0:0) + Osbondoyl-CoA => Coenzyme A + PA(20:1(11Z)/22:5(4Z,7Z,10Z,13Z,16Z)); enzyme: 1-Acyl-sn-glycerol-3-phosphate acyltransferase
4. PA(20:1(11Z)/22:5(4Z,7Z,10Z,13Z,16Z)) + Water => DG(20:1(11Z)/22:5(4Z,7Z,10Z,13Z,16Z)/0:0) + Phosphate; enzyme: Phosphatidate phosphatase
5. DG(20:1(11Z)/22:5(4Z,7Z,10Z,13Z,16Z)/0:0) + Gondoyl-CoA => TG(20:1(11Z)/22:5(4Z,7Z,10Z,13Z,16Z)/20:1(11Z)) + Coenzyme A; enzyme: Diacylglycerol O-acyltransferase

Proteins:
Glycerol-3-phosphate dehydrogenase [NAD(+)], cytoplasmic (Gpd1, Q5I0F4)

Metabolites:
Coenzyme A; DG(20:1(11Z)/22:5(4Z,7Z,10Z,13Z,16Z)/0:0); Dihydroxyacetone phosphate; Glycerol 3-phosphate; Gondoyl-CoA; Hydrogen Ion; LysoPA(20:1(11Z)/0:0); NAD; NADH; Osbondoyl-CoA; PA(20:1(11Z)/22:5(4Z,7Z,10Z,13Z,16Z)); Phosphate; TG(20:1(11Z)/22:5(4Z,7Z,10Z,13Z,16Z)/20:1(11Z)); Water